Glycosphingolipid biosynthesis-globo series in Homo sapiens
Subsystem of workspace (SysBioChalmers/LiverCellMetabolismSimulation), a genome-scale metabolic model of Homo sapiens. It holds 11 reactions and 14 genes.

- globotriaosylceramide + UDP-N-acetyl-D-galactosamine -> globoside + UDP in the compartment l. Globotriaosylceramide 3-Beta-N-Acetylgalactosaminyltransferase (EC 2.4.1.79), encoded by B3GALNT1.
- LacCer pool + UDP-galactose -> globotriaosylceramide + UDP in the cytosol. HMR_0801 (EC 2.4.1.228), encoded by A4GALT.
- globotriaosylceramide + H2O -> galactose + LacCer pool in the cytosol. Alpha-Galactosidase (EC 3.2.1.22), encoded by GLA.
- globotriaosylceramide + UDP-N-acetyl-D-galactosamine -> globoside + UDP in the cytosol. Globotriaosylceramide 3-Beta-N-Acetylgalactosaminyltransferase (EC 2.4.1.79), encoded by B3GALNT1.
- globoside + H2O -> globotriaosylceramide + N-acetylgalactosamine in the cytosol. Beta-N-Acetylhexosaminidase (EC 3.2.1.52), encoded by HEXB or HEXD or HEXA.
- globoside + UDP-galactose -> galactosylgloboside + UDP in the cytosol. HMR 0809 (EC 2.4.1.-), no gene assigned.
- CMP-N-acetylneuraminate + galactosylgloboside -> CMP + monosialylgalactosylgloboside in the cytosol. Beta-Galactoside Alpha-2, 3-Sialyltransferase (EC 2.4.99.4), encoded by ST3GAL1 or ST3GAL4 or ST3GAL2.
- monosialylgalactosylgloboside + UDP-N-acetyl-D-galactosamine -> UDP + V3(NeuAc)2-Gb5Cer in the cytosol. Alpha-N-Acetylneuraminate Alpha-2, 8-Sialyltransferase (EC 2.4.99.8), encoded by ST8SIA1.
- galactosylgloboside + GDP-L-fucose -> GDP + globo-H in the cytosol. HMR_0813 (EC 2.4.1.69), encoded by FUT1 or FUT2.
- globoside + UDP-N-acetyl-D-galactosamine -> IV3GalNAca-Gb4Cer + UDP in the cytosol. Globoside Alpha-N-Acetylgalactosaminyltransferase (EC 2.4.1.88), encoded by GBGT1.
- H2O + IV3GalNAca-Gb4Cer -> globoside + N-acetylgalactosamine in the cytosol. Alpha-N-Acetylgalactosaminidase (EC 3.2.1.49), encoded by NAGA.